A KEGG organism pathway
Organism: Streptococcus pyogenes MGAS15252 (serotype M59) (Prokaryotes > Bacteria > Bacilli > Streptococcus)
The steps and any description are KEGG's general ones. This genome's genes are matched to them by orthology.

Reactions:
- Phosphatidate => CDP-diacylglycerol. CTP + Phosphatidate <=> Diphosphate + CDP-diacylglycerol (R01799, EC 2.7.7.41). Catalysed by phosphatidate cytidylyltransferase: cdsA (MGAS15252_1521).
- 1,2-Diacyl-sn-glycerol => Phosphatidate. ATP + 1,2-Diacyl-sn-glycerol <=> ADP + Phosphatidate (R02240, EC 2.7.1.107). Catalysed by diacylglycerol kinase (ATP): MGAS15252_0602.
- sn-Glycero-3-phosphocholine => sn-Glycerol 3-phosphate + Choline. sn-Glycero-3-phosphocholine + H2O <=> Choline + sn-Glycerol 3-phosphate (R01030, EC 3.1.4.46). Catalysed by glycerophosphoryl diester phosphodiesterase: MGAS15252_0675.
- sn-Glycerol 3-phosphate <=> Glycerone phosphate. sn-Glycerol 3-phosphate + NAD+ <=> Glycerone phosphate + NADH + H+ (R00842, EC 1.1.1.94). Catalysed by glycerol-3-phosphate dehydrogenase (NAD(P)+): gpsA (MGAS15252_0221).
- 1-Acyl-sn-glycerol 3-phosphate => Phosphatidate. Phosphatidate + CoA <=> 1-Acyl-sn-glycerol 3-phosphate + Acyl-CoA (R02241, EC 2.3.1.51). Catalysed by 1-acyl-sn-glycerol-3-phosphate acyltransferase: plsC (MGAS15252_1088).
- sn-Glycerol 3-phosphate <=> Glycerone phosphate. sn-Glycerol 3-phosphate + NADP+ <=> Glycerone phosphate + NADPH + H+ (R00844, EC 1.1.1.94). Catalysed by glycerol-3-phosphate dehydrogenase (NAD(P)+): gpsA.
- sn-Glycerol 3-phosphate <=> Glycerone phosphate. sn-Glycerol 3-phosphate + Oxygen <=> Glycerone phosphate + Hydrogen peroxide (R00846, EC 1.1.3.21). Catalysed by alpha-glycerophosphate oxidase: glpA (MGAS15252_1277).
- sn-Glycerol 3-phosphate => 1-Acyl-sn-glycerol 3-phosphate. Acyl phosphate + sn-Glycerol 3-phosphate <=> 1-Acyl-sn-glycerol 3-phosphate + Orthophosphate (R12241, EC 2.3.1.275). Catalysed by acyl phosphate:glycerol-3-phosphate acyltransferase: plsY (MGAS15252_0735).
- sn-Glycero-3-phosphoethanolamine => Ethanolamine + sn-Glycerol 3-phosphate. sn-Glycero-3-phosphoethanolamine + H2O <=> Ethanolamine + sn-Glycerol 3-phosphate (R01470, EC 3.1.4.46). Catalysed by glycerophosphoryl diester phosphodiesterase: MGAS15252_0675.
- CDP-diacylglycerol => Phosphatidylglycerophosphate. CDP-diacylglycerol + sn-Glycerol 3-phosphate <=> CMP + Phosphatidylglycerophosphate (R01801, EC 2.7.8.5). Catalysed by CDP-diacylglycerol---glycerol-3-phosphate 3-phosphatidyltransferase: pgsA (MGAS15252_1736).
- Phosphatidylglycerophosphate => Phosphatidylglycerol. Phosphatidylglycerophosphate + H2O <=> Phosphatidylglycerol + Orthophosphate (R02029, EC 3.1.3.27). Catalysed by phosphatidylglycerophosphatase B: MGAS15252_1403.
- Phosphatidylglycerol => Cardiolipin. 2 Phosphatidylglycerol <=> Cardiolipin + Glycerol (R07390, EC 2.7.8.-). Catalysed by cardiolipin synthase A/B: cls (MGAS15252_0923).

This pathway is Glycerophospholipid metabolism - Streptococcus pyogenes MGAS15252 (serotype M59).
KEGG pathway stg00564
Class: Metabolism > Lipid metabolism
